One subsystem of Path2Models BMID000000140584, a genome-scale metabolic model of Clostridium botulinum BKT015925: 8 reactions and 12 genes.
The model assigns no subsystems; reactions are grouped by the KEGG pathway of their KEGG reaction, so a group may be only a fragment of its pathway. Arrows are two-way because the pipeline did not curate directions.

1. L-Phenylalanine:2-oxoglutarate aminotransferase, EC 2.6.1.1, 2.6.1.24, 2.6.1.42, 2.6.1.5, 2.6.1.57, 2.6.1.58, 2.6.1.60, 2.6.1.7, 2.6.1.9
   2-oxoglutarate + L-phenylalanine ⇌ keto-phenylpyruvate + L-glutamate  (intracellular)
   Genes: CbC4_1429 or CbC4_2040 or MetaCyc_GHKW_1461_MONOMER or MetaCyc_GHKW_2074_MONOMER
   KEGG R00694

2. L-phenylalanine:NAD+ oxidoreductase (deaminating), EC 1.4.1.20, 1.4.1.9
   H2O + NAD(+) + L-phenylalanine ⇌ H(+) + NADH(2-) + NH4(+) + keto-phenylpyruvate  (intracellular)
   Genes: CbC4_1429 or CbC4_2040
   KEGG R00688

3. phenylpropanoate:NAD+ delta2-oxidoreductase, EC 1.3.1.31
   H(+) + NADH(2-) + (2E)-3-phenylprop-2-enoate ⇌ 3-phenylpropionate + NAD(+)  (intracellular)
   Genes: CbC4_1717
   KEGG R02252

4. (S)-3-hydroxyacyl-CoA:NAD+ oxidoreductase, EC 1.1.1.157, 1.1.1.35
   H(+) + NADH(2-) + 3-oxoadipyl-CoA(5-) ⇌ 3-hydroxyadipyl-CoA + NAD(+)  (intracellular)
   Genes: CbC4_2217 or CbC4_2340
   KEGG R06941

5. acetaldehyde:NAD+ oxidoreductase (CoA-acetylating), EC 1.2.1.10
   H(+) + NADH(2-) + acetyl-CoA(4-) ⇌ CoA + acetaldehyde + NAD(+)  (intracellular)
   Genes: CbC4_1726 or MetaCyc_GHKW_1757_MONOMER or MetaCyc_GHKW_1766_MONOMER
   KEGG R00228

6. Phenylethylalcohol:NAD+ oxidoreductase, EC 1.1.1.1, 1.1.1.90
   H(+) + NADH(2-) + phenylacetaldehyde ⇌ 2-phenylethanol + NAD(+)  (intracellular)
   Genes: MetaCyc_GHKW_734_MONOMER or MetaCyc_GHKW_1772_MONOMER
   KEGG R02611

7. L-Phenylalanine:oxygen oxidoreductase (deaminating), EC 1.4.3.2
   H2O + dioxygen + L-phenylalanine ⇌ NH4(+) + keto-phenylpyruvate + hydrogen peroxide  (intracellular)
   Genes: CbC4_1429 or CbC4_2040
   KEGG R00689

8. L-phenylalanine:pyruvate aminotransferase, EC 2.6.1.58
   pyruvate + L-phenylalanine ⇌ keto-phenylpyruvate + L-alanine zwitterion  (intracellular)
   Genes: CbC4_1429 or CbC4_2040
   KEGG R00692

Genes: CbC4_1429, CbC4_2040, MetaCyc_GHKW_1461_MONOMER, MetaCyc_GHKW_2074_MONOMER, CbC4_1717, CbC4_2217, CbC4_2340, CbC4_1726, MetaCyc_GHKW_1757_MONOMER, MetaCyc_GHKW_1766_MONOMER, MetaCyc_GHKW_734_MONOMER, MetaCyc_GHKW_1772_MONOMER

Subsystem: Phenylalanine metabolism